A KEGG organism pathway
Organism: Dehalobacter sp. DCA (Prokaryotes > Bacteria > Clostridia > Dehalobacter)
Derived from the reference map by orthology, which does not show that the pathway is active here.

Reactions
- 2,4-Diamino-6-nitrotoluene <=> 2,4-Diamino-6-hydroxylaminotoluene (R08034, EC 1.12.99.6, 1.2.7.4). Catalysed by anaerobic carbon-monoxide dehydrogenase catalytic subunit: cooS1 (DHBDCA_p230); hydrogenase large subunit: DHBDCA_p2118, DHBDCA_p1680; hydrogenase small subunit: DHBDCA_p2119, DHBDCA_p1838, DHBDCA_p1679.

The pathway described above: Nitrotoluene degradation - Dehalobacter sp. DCA
KEGG pathway ded00633
Class: Metabolism > Xenobiotics biodegradation and metabolism
